Path2Models BMID000000141471: Benzoate degradation
Organism: Streptococcus pseudopneumoniae (strain IS7493)
4 reactions and 4 genes.
The model assigns no subsystems; reactions are grouped by the KEGG pathway of their KEGG reaction, so a group may be only a fragment of its pathway. Arrows are two-way because the pipeline did not curate directions.

1. acetaldehyde:NAD+ oxidoreductase (CoA-acetylating), EC 1.2.1.10
   H(+) + NADH(2-) + acetyl-CoA(4-) ⇌ CoA + acetaldehyde + NAD(+)  (intracellular)
   Genes: adhE [SPPN_10360] or MetaCyc_GHLA_2057_MONOMER

2. 3-carboxy-2,5-dihydro-5-oxofuran-2-acetate lyase (decyclizing), EC 5.5.1.5
   3-carboxy-cis,cis-muconate(3-) ⇌ 2-(carboxylatomethyl)-5-oxo-2,5-dihydrofuran-2-ide-3-carboxylate  (intracellular)
   Genes: MetaCyc_GHLA_1458_MONOMER

3. (S)-3-Hydroxybutanoyl-CoA hydro-lyase, EC 4.2.1.-, 4.2.1.116, 4.2.1.17, 4.2.1.55
   H2O + crotonoyl-CoA(4-) ⇌ (S)-3-hydroxybutanoyl-CoA(4-)  (intracellular)

4. R03966, EC 5.3.2.-, 5.3.2.6
   (3E)-2-oxohex-3-enedioate ⇌ (3E)-2-oxohex-3-enedioate  (intracellular)
   Genes: SPPN_RS05070 [SPPN_05100]